One subsystem of AGORA2 Sarcina nov ERR1022347, a genome-scale metabolic model of Sarcina nov ERR1022347, version 2.01: 7 reactions and 9 genes.

reaction | equation | compartment | EC | gene rule | PMID
D-Fructose 1-Phosphate D-Glyceraldehyde-3-Phosphate-Lyase | D-Fructose 1-phosphate <=> Dihydroxyacetone phosphate + D-Glyceraldehyde | cytosol | 4.1.2.13 | ERR1022347.contigs.RAST.CDS.1860 | -
L-fucose isomerase | L-fucose <=> L-fuculose | cytosol | 5.3.1.25 | ERR1022347.contigs.RAST.CDS.2526 | -
L-fuculokinase | ATP + L-fuculose => ADP + L-Fuculose 1-phosphate + H+ | cytosol | 2.7.1.51 | ERR1022347.contigs.RAST.CDS.2525 | -
Hexokinase (D-Fructose:ATP) | ATP + D-Fructose => ADP + D-Fructose 6-phosphate + H+ | cytosol | 2.7.1.1, 2.7.1.4 | ERR1022347.contigs.RAST.CDS.2042 | -
Mannose-6-Phosphate Isomerase | D-Mannose 6-phosphate <=> D-Fructose 6-phosphate | cytosol | 5.3.1.8 | ERR1022347.contigs.RAST.CDS.2186 | -
mannose-1-phosphate guanylyltransferase | GTP + H+ + D-Mannose 1-phosphate => GDP-alpha-D-mannose(2-) + Diphosphate | cytosol | 2.7.7.13 | ERR1022347.contigs.RAST.CDS.716 or ERR1022347.contigs.RAST.CDS.732 | -
Alpha-galactosidase (EC 3.2.1.22) | H2O + mannotriose (beta-1,4) <=> D-Galactose + Melibiose | cytosol | 3.2.1.22 | ERR1022347.contigs.RAST.CDS.1129 or ERR1022347.contigs.RAST.CDS.923 | -

Genes: ERR1022347.contigs.RAST.CDS.1860, ERR1022347.contigs.RAST.CDS.2526, ERR1022347.contigs.RAST.CDS.2525, ERR1022347.contigs.RAST.CDS.2042, ERR1022347.contigs.RAST.CDS.716, ERR1022347.contigs.RAST.CDS.732, ERR1022347.contigs.RAST.CDS.2186, ERR1022347.contigs.RAST.CDS.1129, ERR1022347.contigs.RAST.CDS.923

Subsystem: Fructose and mannose metabolism